Pathway: DNA replication - Lactiplantibacillus plantarum 16
KEGG pathway lpz03030
Organism: Lactiplantibacillus plantarum 16 (Prokaryotes > Bacteria > Bacilli > Lactiplantibacillus)
The steps and any description are KEGG's general ones. This genome's genes are matched to them by orthology.
Class: Genetic Information Processing > Replication and repair

A complex network of interacting proteins and enzymes is required for DNA replication. Generally, DNA replication follows a multistep enzymatic pathway. At the DNA replication fork, a DNA helicase (DnaB or MCM complex) precedes the DNA synthetic machinery and unwinds the duplex parental DNA in cooperation with the SSB or RPA. On the leading strand, replication occurs continuously in a 5 to 3 direction, whereas on the lagging strand, DNA replication occurs discontinuously by synthesis and joining of short Okazaki fragments. In prokaryotes, the leading strand replication apparatus consists of a DNA polymerase (pol III core), a sliding clamp (beta), and a clamp loader (gamma delta complex). The DNA primase (DnaG) is needed to form RNA primers. Normally, during replication of the lagging-strand DNA template, an RNA primer is removed either by an RNase H or by the 5 to 3 exonuclease activity of DNA pol I, and the DNA ligase joins the Okazaki fragments. In eukaryotes, three DNA polymerases (alpha, delta, and epsilon) have been identified. DNA primase forms a permanent complex with DNA polymerase alpha. PCNA and RFC function as a clamp and a clamp loader. FEN 1 and RNase H1 remove the RNA from the Okazaki fragments and DNA ligase I joins the DNA.

Genes:
* Lp16_0643: DNA-directed DNA polymerase III subunit epsilon [K02342; EC 2.7.7.7]
* Lp16_1470: DNA-directed DNA polymerase III subunit alpha [K02337; EC 2.7.7.7]
* Lp16_1590: DNA-directed DNA polymerase III, alpha chain PolC-type [K03763; EC 2.7.7.7]
* Lp16_0549: DNA-directed DNA polymerase III subunit gamma/tau [K02343; EC 2.7.7.7]
* Lp16_0555: DNA-directed DNA polymerase III subunit delta' [K02341; EC 2.7.7.7]
* Lp16_1660: DNA-directed DNA polymerase III subunit delta [K02340; EC 2.7.7.7]
* Lp16_0002: DNA-directed DNA polymerase III subunit beta [K02338; EC 2.7.7.7]
* Lp16_0012: replicative DNA helicase DnaC [K02314; EC 5.6.2.3]
* Lp16_1532: DNA primase DnaG [K02316; EC 2.7.7.101]
* Lp16_1931: single-strand DNA-binding protein [K03111]
* Lp16_0008: single-strand DNA-binding protein [K03111]
* Lp16_0325: ribonuclease H-like protein [K03469; EC 3.1.26.4]
* Lp16_1369: RNase H-like family protein [K03469; EC 3.1.26.4]
* Lp16_2056: ribonuclease H [K03469; EC 3.1.26.4]
* Lp16_1431: ribonuclease HII [K03470; EC 3.1.26.4]
* Lp16_1139: DNA-directed DNA polymerase I [K02335; EC 2.7.7.7]
* Lp16_0917: DNA ligase [K01972; EC 6.5.1.2]
